One subsystem of Model Exported from COBRA Toolbox (emilpaulitz/PCM), a genome-scale metabolic model of an organism or community that the file does not name: 15 reactions and 9 genes.

reaction | equation | compartment | EC | gene rule | PMID
CDP-ME_kinase | Adenosine 5-triphosphate + 4-Cytidine_5-diphospho-2-C-methyl-D-erythritol + 0.487235 prot_G00624 => Adenosine 5-diphosphate + H+, proton + 2-Phospho-4-cytidine_5-diphospho-2-C-methyl-D-erythritol | chloroplast | 2.7.1.148 | ATSah_0_2G27460 | -
1-deoxy-D-xylulose-5-phosphate_isomeroreductase (reversible) | Nicotinamide adenine dinucleotide phosphate - reduced + H+, proton + 1-Deoxy-D-xylulose_5-phosphate + 2.72885 prot_G01423 => Nicotinamide adenine dinucleotide phosphate + 2-C-Methyl-D-erythritol_4-phosphate | chloroplast | 1.1.1.267 | ATSah_0_5G60930 | -
1-deoxy-D-xylulose-5-phosphate_isomeroreductase | Nicotinamide adenine dinucleotide phosphate + 2-C-Methyl-D-erythritol_4-phosphate + 2.72885 prot_G01423 => Nicotinamide adenine dinucleotide phosphate - reduced + H+, proton + 1-Deoxy-D-xylulose_5-phosphate | chloroplast | 1.1.1.267 | ATSah_0_5G60930 | -
1-deoxy-D-xylulose-5-phosphate_synthase | Pyruvate + H+, proton + Glyceraldehyde 3-phosphate + 31.6127 prot_G00721 => 1-Deoxy-D-xylulose_5-phosphate + CO2, carbon dioxide | chloroplast | 2.2.1.7 | ATSah_0_3G30710 | -
1-deoxy-D-xylulose-5-phosphate_synthase | Pyruvate + H+, proton + Glyceraldehyde 3-phosphate + 33.4733 prot_G01084 => 1-Deoxy-D-xylulose_5-phosphate + CO2, carbon dioxide | chloroplast | 2.2.1.7 | ATSah_0_4G23620 | -
(E)-4-hydroxy-3-methylbut-2-enyl-diphosphate synthase | H+, proton + 2 Reduced ferredoxin + 2-C-Methyl-D-erythritol 2 4-cyclodiphosphate + 0.447002 prot_standard => H2O, water + 2 Oxidized ferredoxin + [PR0101] 1-Hydroxy-2-methyl-2-butenyl_4-diphosphate | chloroplast | 1.17.7.1 | - | -
isopentenyl-diphosphate:ferredoxin oxidoreductase | 2 H+, proton + 2 Reduced ferredoxin + [PR0101] 1-Hydroxy-2-methyl-2-butenyl_4-diphosphate + 3.32973 prot_G01129 => H2O, water + [PR0101] Isopentenyl_diphosphate + 2 Oxidized ferredoxin | chloroplast | 1.17.7.4 | ATSah_0_4G42680 | -
isopentenyl-diphosphate Delta3-Delta2-isomerase | [PR0101] Isopentenyl_diphosphate + 0.000254534 prot_G00687 => Dimethylallyl_diphosphate | chloroplast | 5.3.3.2 | ATSah_0_3G11860 | -
isopentenyl-diphosphate Delta3-Delta2-isomerase (reversible) | Dimethylallyl_diphosphate + 0.000254534 prot_G00687 => [PR0101] Isopentenyl_diphosphate | chloroplast | 5.3.3.2 | ATSah_0_3G11860 | -
isopentenyl-diphosphate Delta3-Delta2-isomerase | [PR0101] Isopentenyl_diphosphate + 0.000259179 prot_G01479 => Dimethylallyl_diphosphate | chloroplast | 5.3.3.2 | ATSah_0_5G24080 | -
isopentenyl-diphosphate Delta3-Delta2-isomerase (reversible) | Dimethylallyl_diphosphate + 0.000259179 prot_G01479 => [PR0101] Isopentenyl_diphosphate | chloroplast | 5.3.3.2 | ATSah_0_5G24080 | -
dimethylallyl diphosphate:ferredoxin oxidoreductase | 2 H+, proton + 2 Reduced ferredoxin + [PR0101] 1-Hydroxy-2-methyl-2-butenyl_4-diphosphate + 3.32973 prot_G01129 => H2O, water + 2 Oxidized ferredoxin + Dimethylallyl_diphosphate | chloroplast | 1.17.7.4 | ATSah_0_4G42680 | -
2-C-methyl-D-erythritol 4-phosphate cytidylyltransferase | H+, proton + 2-C-Methyl-D-erythritol_4-phosphate + Cytidine triphosphate + 0.310545 prot_G00623 => Diphosphate, Pyrophosphate + 4-Cytidine_5-diphospho-2-C-methyl-D-erythritol | chloroplast | 2.7.7.60 | ATSah_0_2G12830 | -
2-C-methyl-D-erythritol_4-phosphate_cytidylyltransferase (reversible) | Diphosphate, Pyrophosphate + 4-Cytidine_5-diphospho-2-C-methyl-D-erythritol + 0.310545 prot_G00623 => H+, proton + 2-C-Methyl-D-erythritol_4-phosphate + Cytidine triphosphate | chloroplast | 2.7.7.60 | ATSah_0_2G12830 | -
2-Phospho-4-(cytidine 5'-diphospho)-2-C-methyl-D-erythritol CMP-lyase (cyclizing) | 2-Phospho-4-cytidine_5-diphospho-2-C-methyl-D-erythritol + 2.29444 prot_G00125 => 2-C-Methyl-D-erythritol 2 4-cyclodiphosphate + Cytidine 5-monophosphate | chloroplast | 4.6.1.12 | ATSah_0_1G56630 | -

Genes: ATSah_0_2G27460, ATSah_0_5G60930, ATSah_0_3G30710, ATSah_0_4G23620, ATSah_0_2G12830, ATSah_0_3G11860, ATSah_0_5G24080, ATSah_0_1G56630, ATSah_0_4G42680

Subsystem: MetaCyc:methylerythritol phosphate pathway II